Cardiolipin Biosynthesis CL(16:1(9Z)/16:1(9Z)/18:0/20:4(5Z,8Z,11Z,14Z)) (SMP0098698, PW099721)

Organism: Drosophila melanogaster
Category: Metabolic

Steps
1. NADH + Dihydroxyacetone phosphate + Hydrogen Ion => NAD + Glycerol 3-phosphate; catalysed by Glycerol-3-phosphate dehydrogenase [NAD(+)], cytoplasmic (Gpdh)
2. Palmitoleyl-CoA + Glycerol 3-phosphate => Coenzyme A + LPA(16:1(9Z)/0:0); catalysed by BcDNA.GH07066 (mino)
3. LPA(16:1(9Z)/0:0) + Palmitoleyl-CoA => Coenzyme A + PA(16:1(9Z)/16:1(9Z)); catalysed by 1-acyl-sn-glycerol-3-phosphate acyltransferase (Agpat1)
4. Transport: PA(16:1(9Z)/16:1(9Z)) [Mitochondrial Outer Membrane] => PA(16:1(9Z)/16:1(9Z)) [Mitochondrial Inner Membrane]
5. Cytidine triphosphate + PA(16:1(9Z)/16:1(9Z)) => CDP-DG(16:1(9Z)/16:1(9Z)) + Pyrophosphate; catalysed by Phosphatidate cytidylyltransferase (CdsA-RA); EC 2.7.7.41
6. CDP-DG(16:1(9Z)/16:1(9Z)) + Glycerol 3-phosphate => Cytidine monophosphate + PGP(16:1(9Z)/16:1(9Z)); catalysed by CDP-diacylglycerol--glycerol-3-phosphate 3-phosphatidyltransferase (PL D); EC 2.7.8.5
7. PGP(16:1(9Z)/16:1(9Z)) + Water => PG(16:1(9Z)/16:1(9Z)) + Phosphate; catalysed by Phosphatidylglycerophosphatase and protein-tyrosine phosphatase 1 (PTPMT1)
8. CDP-DG(18:0/20:4(5Z,8Z,11Z,14Z)) + PG(16:1(9Z)/16:1(9Z)) => Cytidine monophosphate + CL(16:1(9Z)/16:1(9Z)/18:0/20:4(5Z,8Z,11Z,14Z)); catalysed by Probable cardiolipin synthase (CMP-forming) (CLS)

Linked pathways
Glycolysis via Dihydroxyacetone phosphate

Proteins
Phosphatidate cytidylyltransferase (CdsA-RA, B6IDT4); BcDNA.GH07066 (mino, Q9Y137); 1-acyl-sn-glycerol-3-phosphate acyltransferase (Agpat1, Q9VYJ4); Glycerol-3-phosphate dehydrogenase [NAD(+)], cytoplasmic (Gpdh, Q9VML0); CDP-diacylglycerol--glycerol-3-phosphate 3-phosphatidyltransferase (PL D, Q9VE36); Phosphatidylglycerophosphatase and protein-tyrosine phosphatase 1 (PTPMT1, Q9VCI6); Probable cardiolipin synthase (CMP-forming) (CLS, Q9VBN4)

Metabolites
CDP-DG(16:1(9Z)/16:1(9Z)); CDP-DG(18:0/20:4(5Z,8Z,11Z,14Z)); CL(16:1(9Z)/16:1(9Z)/18:0/20:4(5Z,8Z,11Z,14Z)); Coenzyme A; Cytidine monophosphate; Cytidine triphosphate; Dihydroxyacetone phosphate; Glycerol 3-phosphate; Hydrogen Ion; LPA(16:1(9Z)/0:0); NAD; NADH; PA(16:1(9Z)/16:1(9Z)); PG(16:1(9Z)/16:1(9Z)); PGP(16:1(9Z)/16:1(9Z)); Palmitoleyl-CoA; Phosphate; Pyrophosphate; Water

Description
Cardiolipin (CL) is an important component of the inner mitochondrial membrane where it constitutes about 20% of the total lipid composition. It is essential for the optimal function of numerous enzymes that are involved in mitochondrial energy metabolism (Wikipedia). Cardiolipin biosynthesis occurs mainly in the mitochondria, but there also exists an alternative synthesis route for CDP-diacylglycerol that takes place in the endoplasmic reticulum. This second route may supplement this pathway. All membrane-localized enzymes are coloured dark green in the image. First, dihydroxyacetone phosphate (or glycerone phosphate) from glycolysis is used by the cytosolic enzyme glycerol-3-phosphate dehydrogenase [NAD(+)] to synthesize sn-glycerol 3-phosphate. Second, the mitochondrial outer membrane enzyme glycerol-3-phosphate acyltransferase esterifies an acyl-group to the sn-1 position of sn-glycerol 3-phosphate to form 1-acyl-sn-glycerol 3-phosphate (lysophosphatidic acid or LPA). Third, the enzyme 1-acyl-sn-glycerol-3-phosphate acyltransferase converts LPA into phosphatidic acid (PA or 1,2-diacyl-sn-glycerol 3-phosphate) by esterifying an acyl-group to the sn-2 position of the glycerol backbone. PA is then transferred to the inner mitochondrial membrane to continue cardiolipin synthesis. Fourth, magnesium-dependent phosphatidate cytidylyltransferase catalyzes the conversion of PA into CDP-diacylglycerol. Fifth, CDP-diacylglycerol--glycerol-3-phosphate 3-phosphatidyltransferase synthesizes phosphatidylglycerophosphate (PGP). Sixth, phosphatidylglycerophosphatase and protein-tyrosine phosphatase dephosphorylates PGP to form phosphatidylglycerol (PG). Last, cardiolipin synthase catalyzes the synthesis of cardiolipin by transferring a phosphatidyl group from a second CDP-diacylglycerol to PG. It requires a divalent metal cation cofactor.